One subsystem of Lreu_TD1 (Lactobacillus_reuteri_MM41A_GEM), a genome-scale metabolic model of Limosilactobacillus reuteri: 3 reactions and 8 genes.
The model file names no subsystems; reactions are grouped by the subsystem or pathway that their identifiers have in BiGG, VMH, KEGG or MetaCyc, so a group may be only a fragment of its pathway.

reaction | equation | compartment | EC | gene rule | PMID
Menaquinol oxidase  71 protons | 2 H+ [cytosol] + Menaquinol 7 [cytosol] + 0.5 O2 [cytosol] -> H2O [cytosol] + 2 H+ [extracellular space] + Menaquinone 7 [cytosol] | several | - | N134_RS02625 and N134_RS02620 and N134_RS02615 and N134_RS02630 | - Closed in the default model.
NADH dehydrogenase  Menaquinone 7  no proton | H+ + Menaquinone 7 + Nicotinamide adenine dinucleotide - reduced -> Menaquinol 7 + Nicotinamide adenine dinucleotide | cytosol | - | (N134_RS02635 or LLMG_RS08715_missing) or (N134_RS02635 or lp_1069_missing) | - Closed in the default model.
nitrate reductase | 2 H+ [cytosol] + Menaquinol 7 [cytosol] + Nitrate [default] -> H2O [cytosol] + 2 H+ [extracellular space] + Menaquinone 7 [cytosol] + Nitrite [default] | several | - | N134_RS00790 | -

Genes: N134_RS02625, N134_RS02620, N134_RS02615, N134_RS02630, N134_RS02635, LLMG_RS08715_missing, lp_1069_missing, N134_RS00790

Subsystem: Membrane bioenergetics